Biosynthesis of secondary metabolites - Mesomycoplasma hyopneumoniae J
KEGG pathway mhj01110
Organism: Mesomycoplasma hyopneumoniae J (Prokaryotes > Bacteria > Mycoplasmatota > Mesomycoplasma)
Genes are placed on KEGG's reference pathway by orthology. The organism may not use every step.
Class: Pathway map

Reactions:
L-Glutamate <=> L-Glutamyl-tRNA(Glu). tRNA(Glu) + L-Glutamate + ATP <=> L-Glutamyl-tRNA(Glu) + Diphosphate + AMP (R05578, EC 6.1.1.17). Catalysed by glutamyl-tRNA synthetase: gltX (MHJ_0137).
Glycine <=> L-Serine. 5,10-Methylenetetrahydrofolate + Glycine + H2O <=> Tetrahydrofolate + L-Serine (R00945, EC 2.1.2.1). Catalysed by glycine hydroxymethyltransferase: glyA (MHJ_0218).
Glycine <=> Ammonia. Glycine + Tetrahydrofolate + NAD+ <=> 5,10-Methylenetetrahydrofolate + Ammonia + CO2 + NADH + H+ (R01221, EC 1.4.1.27). Catalysed by dihydrolipoyl dehydrogenase: pdhD (MHJ_0504), pdhD-1 (MHJ_0572).
5-Amino-6-(5'-phospho-D-ribitylamino)uracil <=> 5-Amino-6-(1-D-ribitylamino)uracil. 5-Amino-6-(5'-phospho-D-ribitylamino)uracil + H2O <=> 5-Amino-6-(1-D-ribitylamino)uracil + Orthophosphate (R07280, EC 3.1.3.104). Catalysed by 5-amino-6-(5-phospho-D-ribitylamino)uracil phosphatase: MHJ_0474.
Riboflavin <=> FMN. ATP + Riboflavin <=> ADP + FMN (R00549, EC 2.7.1.26). Catalysed by riboflavin kinase / FMN adenylyltransferase: MHJ_0270.
FMN <=> FAD. ATP + FMN <=> Diphosphate + FAD (R00161, EC 2.7.7.2). Catalysed by riboflavin kinase / FMN adenylyltransferase: MHJ_0270.
D-Fructose 6-phosphate <=> D-Mannose 6-phosphate. D-Mannose 6-phosphate <=> D-Fructose 6-phosphate (R00772, EC 5.3.1.8). Catalysed by mannose-6-phosphate isomerase: MHJ_0491.
L-Methionine <=> S-Adenosyl-L-methionine. Orthophosphate + Diphosphate + S-Adenosyl-L-methionine <=> ATP + L-Methionine + H2O (R00177, EC 2.5.1.6). Catalysed by S-adenosylmethionine synthetase: metK (MHJ_0448).
Pyruvate <=> Phosphoenolpyruvate. ATP + Pyruvate <=> ADP + Phosphoenolpyruvate (R00200, EC 2.7.1.40). Catalysed by pyruvate kinase: pyk (MHJ_0122).
Pyruvate <=> Acetyl-CoA. Pyruvate + CoA + NAD+ <=> Acetyl-CoA + CO2 + NADH + H+ (R00209, EC 1.2.1.104). Catalysed by pyruvate dehydrogenase E1 component subunit alpha: pdhA (MHJ_0111); pyruvate dehydrogenase E1 component subunit beta: pdhB (MHJ_0112); dihydrolipoyl dehydrogenase: pdhD, pdhD-1; pyruvate dehydrogenase E2 component (dihydrolipoyllysine-residue acetyltransferase): pdhC (MHJ_0503).
2-Oxoglutarate <=> Succinyl-CoA. 2-Oxoglutarate + CoA + NAD+ <=> Succinyl-CoA + CO2 + NADH + H+ (R08549, EC 1.2.1.105). Catalysed by dihydrolipoyl dehydrogenase: pdhD, pdhD-1.
3-Phospho-D-glycerate <=> 3-Phospho-D-glyceroyl phosphate. ATP + 3-Phospho-D-glycerate <=> ADP + 3-Phospho-D-glyceroyl phosphate (R01512, EC 2.7.2.3). Catalysed by phosphoglycerate kinase: pgk (MHJ_0487).
2-Phospho-D-glycerate <=> Phosphoenolpyruvate. 2-Phospho-D-glycerate <=> Phosphoenolpyruvate + H2O (R00658, EC 4.2.1.11). Catalysed by enolase 1/2/3: eno (MHJ_0242).
2-Phospho-D-glycerate <=> 3-Phospho-D-glycerate (R01518, EC 5.4.2.12). Catalysed by 2,3-bisphosphoglycerate-independent phosphoglycerate mutase: pgm (MHJ_0595).
ATP + Glycerol <=> ADP + sn-Glycerol 3-phosphate (R00847, EC 2.7.1.30). Catalysed by glycerol kinase: glpK (MHJ_0355).
Phosphatidate <=> CDP-diacylglycerol. CTP + Phosphatidate <=> Diphosphate + CDP-diacylglycerol (R01799, EC 2.7.7.41). Catalysed by phosphatidate cytidylyltransferase: MHJ_0534.
Phosphatidate <=> 1-Acyl-sn-glycerol 3-phosphate. Phosphatidate + CoA <=> 1-Acyl-sn-glycerol 3-phosphate + Acyl-CoA (R02241, EC 2.3.1.51). Catalysed by 1-acyl-sn-glycerol-3-phosphate acyltransferase: plsC (MHJ_0632).
D-Ribulose 5-phosphate <=> D-Xylulose 5-phosphate (R01529, EC 5.1.3.1). Catalysed by ribulose-phosphate 3-epimerase: rpe (MHJ_0147), MHJ_0560.
D-Fructose 6-phosphate <=> D-Fructose 1,6-bisphosphate. ATP + D-Fructose 6-phosphate <=> ADP + D-Fructose 1,6-bisphosphate (R00756, EC 2.7.1.11). Catalysed by 6-phosphofructokinase 1: pfkA (MHJ_0107).
D-Fructose 1,6-bisphosphate <=> Glycerone phosphate + D-Glyceraldehyde 3-phosphate (R01068, EC 4.1.2.13). Catalysed by fructose-bisphosphate aldolase, class II: fba (MHJ_0014), fba-1 (MHJ_0574).
D-Glyceraldehyde 3-phosphate <=> Glycerone phosphate (R01015, EC 5.3.1.1). Catalysed by triosephosphate isomerase (TIM): tpiA (MHJ_0099).
D-Glyceraldehyde 3-phosphate <=> 3-Phospho-D-glyceroyl phosphate. D-Glyceraldehyde 3-phosphate + Orthophosphate + NAD+ <=> 3-Phospho-D-glyceroyl phosphate + NADH + H+ (R01061, EC 1.2.1.12). Catalysed by glyceraldehyde 3-phosphate dehydrogenase (phosphorylating): gap (MHJ_0031).
D-Glyceraldehyde 3-phosphate + D-Fructose 6-phosphate <=> D-Erythrose 4-phosphate + D-Xylulose 5-phosphate. D-Fructose 6-phosphate + D-Glyceraldehyde 3-phosphate <=> D-Erythrose 4-phosphate + D-Xylulose 5-phosphate (R01067, EC 2.2.1.1). Catalysed by transketolase: tkt (MHJ_0426).
D-Glyceraldehyde 3-phosphate + Sedoheptulose 7-phosphate <=> D-Xylulose 5-phosphate + D-Ribose 5-phosphate. Sedoheptulose 7-phosphate + D-Glyceraldehyde 3-phosphate <=> D-Ribose 5-phosphate + D-Xylulose 5-phosphate (R01641, EC 2.2.1.1). Catalysed by transketolase: tkt.
D-Ribose 5-phosphate <=> 5-Phospho-alpha-D-ribose 1-diphosphate. ATP + D-Ribose 5-phosphate <=> AMP + 5-Phospho-alpha-D-ribose 1-diphosphate (R01049, EC 2.7.6.1). Catalysed by ribose-phosphate pyrophosphokinase: prsA (MHJ_0654).
D-Ribose 5-phosphate <=> D-Ribulose 5-phosphate (R01056, EC 5.3.1.6). Catalysed by ribose 5-phosphate isomerase B: rpiB (MHJ_0578).
2-Oxoadipate <=> Glutaryl-CoA. 2-Oxoadipate + CoA + NAD+ <=> Glutaryl-CoA + CO2 + NADH + H+ (R01933, EC 1.2.1.-). Catalysed by dihydrolipoyl dehydrogenase: pdhD, pdhD-1.
alpha-D-Glucose 6-phosphate <=> beta-D-Glucose 6-phosphate (R02739, EC 5.3.1.9). Catalysed by glucose-6-phosphate isomerase: pgiB (MHJ_0532).
alpha-D-Glucose 6-phosphate <=> beta-D-Fructose 6-phosphate (R02740, EC 5.3.1.9). Catalysed by glucose-6-phosphate isomerase: pgiB.
alpha-D-Glucose 6-phosphate <=> D-Fructose 6-phosphate (R13199, EC 5.3.1.9). Catalysed by glucose-6-phosphate isomerase: pgiB.
D-Glucose 6-phosphate <=> D-Glucose. ATP + D-Glucose <=> ADP + D-Glucose 6-phosphate (R00299, EC 2.7.1.2). Catalysed by glucokinase: glck (MHJ_0515).
D-Glucose 6-phosphate <=> D-Fructose 6-phosphate (R00771, EC 5.3.1.9). Catalysed by glucose-6-phosphate isomerase: pgiB.
Starch <=> D-Glucose 1-phosphate. Starch + Orthophosphate <=> Amylose + D-Glucose 1-phosphate (R02111, EC 2.4.1.1). Catalysed by pullulanase: pulA (MHJ_0587).
Aminofructose 6-phosphate <=> Iminoerythrose 4-phosphate. Aminofructose 6-phosphate + D-Ribose 5-phosphate <=> Iminoerythrose 4-phosphate + Sedoheptulose 7-phosphate (R06590, EC 2.2.1.1). Catalysed by transketolase: tkt.
AMP <=> ADP. ATP + AMP <=> 2 ADP (R00127, EC 2.7.4.3). Catalysed by adenylate kinase: adk (MHJ_0170).
Xanthosine 5'-phosphate <=> Xanthine. Xanthosine 5'-phosphate + Diphosphate <=> Xanthine + 5-Phospho-alpha-D-ribose 1-diphosphate (R02142, EC 2.4.2.8). Catalysed by hypoxanthine phosphoribosyltransferase: hpt (MHJ_0254).
Xanthosine <=> Xanthine. Xanthosine + Orthophosphate <=> Xanthine + alpha-D-Ribose 1-phosphate (R02297, EC 2.4.2.1). Catalysed by purine-nucleoside phosphorylase: deoD (MHJ_0080).
(S)-Lactate <=> Pyruvate. (S)-Lactate + NAD+ <=> Pyruvate + NADH + H+ (R00703, EC 1.1.1.27). Catalysed by L-lactate dehydrogenase: ldh (MHJ_0133), MHJ_0468.
beta-D-Glucose <=> beta-D-Glucose 6-phosphate. ATP + beta-D-Glucose <=> ADP + beta-D-Glucose 6-phosphate (R01600, EC 2.7.1.2). Catalysed by glucokinase: glck.
alpha-D-Glucose <=> alpha-D-Glucose 6-phosphate. ATP + alpha-D-Glucose <=> ADP + alpha-D-Glucose 6-phosphate (R01786, EC 2.7.1.2). Catalysed by glucokinase: glck.
Enzyme N6-(dihydrolipoyl)lysine + NAD+ <=> Enzyme N6-(lipoyl)lysine + NADH + H+ (R07618, EC 1.8.1.4). Catalysed by dihydrolipoyl dehydrogenase: pdhD, pdhD-1.
